P1_F2 (Mvgnu/glyclact): Methylglyoxal Metabolism
Organism: an organism or community that the file does not name
6 reactions and 16 genes.
The model file names no subsystems; reactions are grouped by the subsystem or pathway that their identifiers have in BiGG, VMH, KEGG or MetaCyc, so a group may be only a fragment of its pathway.

1. Methylglyoxal synthase (MGSA), EC 4.2.3.3
   Dihydroxyacetone phosphate → Methylglyoxal + Phosphate  (cytosol)
   Genes: HKFHAEKI_01067 (can also be spontaneous)

2. Aldose reductase (methylglyoxal) (ALR2), EC 1.1.1.-
   H+ + Methylglyoxal + NADPH → Acetol cytosol + NADP+  (cytosol)
   Genes: HKFHAEKI_00006 or HKFHAEKI_01810 or HKFHAEKI_01909 or HKFHAEKI_01961 or HKFHAEKI_01972 or HKFHAEKI_02108 or HKFHAEKI_02414 or HKFHAEKI_03149 or HKFHAEKI_03434 or HKFHAEKI_04533

3. D-Lactaldehyde:NAD+ 1-oxidoreductase (LALDO2x), EC 1.1.1.78, 1.1.1.79
   H+ + Methylglyoxal + NADH → D-Lactaldehyde + NAD+  (cytosol)
   Genes: HKFHAEKI_04375

4. Lacaldehyde reductase (R-propane-1,2-diol forming) (LCARR), EC 1.1.1.77
   H+ + D-Lactaldehyde + NADH ⇌ (R)-Propane-1,2-diol + NAD+  (cytosol)
   Genes: HKFHAEKI_00539

5. Lactoylglutathione lyase (LGTHL), EC 4.4.1.5
   Reduced glutathione + Methylglyoxal → (R)-S-Lactoylglutathione  (cytosol)
   Genes: HKFHAEKI_01358 or HKFHAEKI_02292

6. Hydroxyacylglutathione hydrolase (GLYOX), EC 3.1.2.6
   H2O + (R)-S-Lactoylglutathione → Reduced glutathione + H+ + D-Lactate  (cytosol)
   Genes: HKFHAEKI_02420